One subsystem of output_orthofinder_from_HS (PaulineGHG/aucomana), a genome-scale metabolic model of an organism or community that the file does not name: 8 reactions and 14 genes.

- (S)-malate <=> H2O + fumarate in the cytosol. fumarate hydratase, encoded by (EC042_4487) or (EC042_1779) or (EC042_1780).
- a menaquinol + fumarate <=> a menaquinone + succinate in the cytosol. fumarate reductase, D subunit, encoded by (EC042_4630) or (EC042_4628) or (EC042_4629) or (EC042_4627).
- (S)-malate + a menaquinone => oxaloacetate + a menaquinol in the cytosol. malate dehydrogenase (acceptor), encoded by EC042_2451.
- acetyl-CoA + H2O + oxaloacetate => citrate + CoA + H+ in the cytosol. citrate (Si)-synthase, encoded by EC042_0737.
- citrate <=> cis-aconitate + H2O in the cytosol. aconitate hydratase 1, encoded by (EC042_1401) or (EC042_0117).
- cis-aconitate + H2O <=> D-threo-isocitrate in the cytosol. cis-aconitate hydratase, encoded by (EC042_1401) or (EC042_0117).
- D-threo-isocitrate + NADP+ <=> 2-oxoglutarate + NADPH + CO2 in the cytosol. isocitrate dehydrogenase, NADP-dependent, encoded by EC042_1207.
- succinyl-CoA + acetoacetate <=> succinate + acetoacetyl-CoA in the cytosol. 3-oxoadipate CoA-transferase, encoded by (EC042_2462) or (EC042_2463).

Genes: EC042_1401, EC042_0117, EC042_0737, EC042_4487, EC042_1779, EC042_1780, EC042_1207, EC042_4630, EC042_4628, EC042_4629, EC042_4627, EC042_2462, EC042_2463, EC042_2451

Subsystem: TCA cycle VI (Helicobacter)